One subsystem of filtered-Reactions.tbl (DriesClose/Validation-PaRMMoSaHN), a genome-scale metabolic model of an organism or community that the file does not name: 52 reactions and 25 genes.

reaction | equation | compartment | EC | gene rule | PMID
acetyl-CoA:phosphate acetyltransferase | Phosphate + Acetyl-CoA ⇌ CoA + Acetylphosphate | cytosol | 2.3.1.8 | EABAIN_08950 | -
ATP:D-glucose 6-phosphotransferase | D-Glucose + ATP → H+ + ADP + D-glucose-6-phosphate | cytosol | 2.7.1.1, 2.7.1.2 | EABAIN_11245 | -
D-glucose-6-phosphate aldose-ketose-isomerase | D-glucose-6-phosphate ⇌ D-fructose-6-phosphate | cytosol | 5.3.1.9 | EABAIN_11900 | -
beta-D-Glucose 6-phosphate ketol-isomerase | beta-D-Glucose 6-phosphate ⇌ D-fructose-6-phosphate | cytosol | 5.3.1.9 | EABAIN_11900 | -
D-glucose-6-phosphate:NADP+ 1-oxidoreductase | NADP + D-glucose-6-phosphate ⇌ H+ + NADPH + 6-phospho-D-glucono-1-5-lactone | cytosol | 1.1.1.49 | EABAIN_12195 | -
6-Phospho-D-glucono-1,5-lactone lactonohydrolase | H2O + 6-phospho-D-glucono-1-5-lactone → H+ + 6-Phospho-D-gluconate | cytosol | 3.1.1.31 | EABAIN_11845 | -
beta-D-Glucose-6-phosphate:NADP+ 1-oxoreductase | NADP + beta-D-Glucose 6-phosphate ⇌ H+ + NADPH + 6-phospho-D-glucono-1-5-lactone | cytosol | 1.1.1.49 | EABAIN_12195 | -
D-glucose-6-phosphate:NADP+ 1-oxidoreductase | NADP + 6-O-phosphonato-alpha-D-glucopyranose ⇌ H+ + NADPH + 6-phospho-D-glucono-1-5-lactone | cytosol | 1.1.1.49 | EABAIN_12195 | -
alpha-D-Glucose 6-phosphate ketol-isomerase | D-glucose-6-phosphate ⇌ beta-D-Glucose 6-phosphate | cytosol | 5.3.1.9 | EABAIN_11900 | -
2-phospho-D-glycerate hydro-lyase (phosphoenolpyruvate-forming) | 2-Phospho-D-glycerate ⇌ H2O + Phosphoenolpyruvate | cytosol | 4.2.1.11 | EABAIN_01580 or EABAIN_03285 | -
ATP:pyruvate 2-O-phosphotransferase | H+ + ADP + Phosphoenolpyruvate → Pyruvate + ATP | cytosol | 2.7.1.40 | EABAIN_07170 | -
(S)-Lactate:NAD+ oxidoreductase | NAD + L-Lactate ⇌ H+ + Pyruvate + NADH | cytosol | 1.1.1.27 | EABAIN_02085 or EABAIN_02425 or EABAIN_06020 or EABAIN_07165 | -
(R)-Lactate:NAD+ oxidoreductase | NAD + D-Lactate ⇌ H+ + Pyruvate + NADH | cytosol | 1.1.1.28 | - | -
GTP:pyruvate 2-O-phosphotransferase | H+ + Phosphoenolpyruvate + GDP → Pyruvate + GTP | cytosol | 2.7.1.40 | EABAIN_07170 | -
CTP:pyruvate 2-O-phosphotransferase | H+ + Phosphoenolpyruvate + CDP → Pyruvate + CTP | cytosol | 2.7.1.40 | EABAIN_07170 | -
UTP:pyruvate 2-O-phosphotransferase | H+ + UDP + Phosphoenolpyruvate → Pyruvate + UTP | cytosol | 2.7.1.40 | EABAIN_07170 | -
ITP:pyruvate 2-O-phosphotransferase | H+ + Phosphoenolpyruvate + IDP → Pyruvate + ITP | cytosol | 2.7.1.40 | EABAIN_07170 | -
dATP:pyruvate 2-O-phosphotransferase | H+ + Phosphoenolpyruvate + dADP → Pyruvate + dATP | cytosol | 2.7.1.40 | EABAIN_07170 | -
dGTP:pyruvate 2-O-phosphotransferase | H+ + Phosphoenolpyruvate + dGDP → Pyruvate + dGTP | cytosol | 2.7.1.40 | EABAIN_07170 | -
NTP:pyruvate O2-phosphotransferase | H+ + Phosphoenolpyruvate + NDP → Pyruvate + NTP | cytosol | 2.7.1.40 | EABAIN_07170 | -
Ethanol:NAD+ oxidoreductase | NAD + Ethanol ⇌ H+ + NADH + Acetaldehyde | cytosol | 1.1.1.1 | EABAIN_11850 | -
ATP:D-fructose 6-phosphotransferase | ATP + D-Fructose → H+ + ADP + D-fructose-6-phosphate | cytosol | 2.7.1.4 | EABAIN_03525 or EABAIN_07665 | -
Glycerol:NAD+ oxidoreductase | NAD + Glycerol ⇌ H+ + NADH + D-Glyceraldehyde | cytosol | 1.1.1.1 | EABAIN_01540 or EABAIN_01890 or EABAIN_06590 or EABAIN_10490 or EABAIN_11850 | -
2,3-bisphospho-D-glycerate 2-phosphohydrolase | H2O + DPG → Phosphate + 2 H+ + 3-Phosphoglycerate | cytosol | 5.4.2.11, 3.1.3.13 | EABAIN_01905 | -
ATP:3-phospho-D-glycerate 1-phosphotransferase | ATP + 3-Phosphoglycerate ⇌ ADP + 1,3-Bisphospho-D-glycerate | cytosol | 2.7.2.3 | EABAIN_01415 | -
D-Glyceraldehyde-3-phosphate:NAD+ oxidoreductase(phosphorylating) | Phosphate + NAD + Glyceraldehyde3-phosphate ⇌ H+ + NADH + 1,3-Bisphospho-D-glycerate | cytosol | 1.2.1.12 | EABAIN_02735 or EABAIN_12315 | -
2-Phospho-D-glycerate 2,3-phosphomutase | 2-Phospho-D-glycerate ⇌ 3-Phosphoglycerate | cytosol | 5.4.2.11, 3.1.3.13 | EABAIN_01905 | -
D-Ribulose-5-phosphate 3-epimerase | D-Ribulose5-phosphate ⇌ D-Xylulose5-phosphate | cytosol | 5.1.3.1 | EABAIN_10800 | -
D-Xylulose 5-phosphate D-glyceraldehyde-3-phosphate-lyase (adding phosphate; acetyl-phosphate-forming) | Phosphate + D-Xylulose5-phosphate → H2O + Acetylphosphate + Glyceraldehyde3-phosphate | cytosol | 4.1.2.9 | EABAIN_07735 | -
ATP:beta-D-glucose 6-phosphotransferase | beta-D-Glucose + ATP → H+ + ADP + beta-D-Glucose 6-phosphate | cytosol | 2.7.1.1, 2.7.1.2 | EABAIN_11245 | -
Retinol:NAD+ oxidoreductase | NAD + Retinol ⇌ H+ + NADH + Retinal | cytosol | 1.1.1.1 | EABAIN_11850 | -
Propane-1,3-diol:NAD+ 1-oxidoreductase | H+ + NADH + Propanal ⇌ NAD + Optal | cytosol | 1.1.1.1 | EABAIN_11850 | -
Phenylethylalcohol:NAD+ oxidoreductase | NAD + 2-phenylethanol ⇌ H+ + NADH + alpha-Tolualdehyde | cytosol | 1.1.1.1 | EABAIN_11850 | -
3-Mercaptolactate:NAD+ oxidoreductase | NAD + 3-Mercaptolactate ⇌ H+ + NADH + Mercaptopyruvate | cytosol | 1.1.1.27 | EABAIN_02085 or EABAIN_02425 or EABAIN_06020 or EABAIN_07165 | -
3-Phospho-D-erythronate hydro-lyase | 3-Phospho-D-erythronate ⇌ H2O + Phosphoenol-4-deoxy-3-tetrulosonate | cytosol | 4.2.1.11 | EABAIN_01580 or EABAIN_03285 | -
4-Hydroxyphenylethanol:NAD+ oxidoreductase | NAD + Tyrosol ⇌ H+ + NADH + 4-Hydroxyphenylacetaldehyde | cytosol | 1.1.1.1 | EABAIN_11850 | -
rxn03282 | NAD + 5beta-Cholestane-3alpha,7alpha,26-triol ⇌ H+ + NADH + 3alpha,7alpha-Dihydroxy-5beta-cholestan-26-al | cytosol | 1.1.1.1 | EABAIN_11850 | -
3,4-Dihydroxyphenylethyleneglycol:NAD+ oxidoreductase | NAD + 3,4-Dihydroxyphenylethyleneglycol ⇌ H+ + NADH + 3,4-Dihydroxymandelaldehyde | cytosol | 1.1.1.1 | EABAIN_11850 | -
3-Methylbutanol:NAD(P) oxidoreductase | NAD + Isoamyl alcohol ⇌ H+ + NADH + 3-Methylbutanal | cytosol | 1.1.1.1 | EABAIN_11850 | -
1-hydroxymethylnaphthalene:NAD+ oxidoreductase | NAD + 1-Naphthalenemethanol ⇌ H+ + NADH + 1-Naphthaldehyde | cytosol | 1.1.1.1 | EABAIN_11850 | -
(2-naphthyl)methanol:NAD+ oxidoreductase | NAD + (2-Naphthyl)methanol ⇌ H+ + NADH + 2-Naphthaldehyde | cytosol | 1.1.1.1 | EABAIN_11850 | -
Trichloroethanol:NAD+ oxidoreductase | H+ + NADH + Chloral hydrate → H2O + NAD + Trichloroethanol | cytosol | 1.1.1.1 | EABAIN_11850 | -
alcophosphamide:NAD+ oxidoreductase | H+ + NADH + Aldophosphamide ⇌ NAD + Alcophosphamide | cytosol | 1.1.1.1 | EABAIN_11850 | -
2-phenyl-1,3-propanediol monocarbamate:NAD+ oxidoreductase | NAD + 2-Phenyl-1,3-propanediol monocarbamate ⇌ H+ + NADH + 3-Carbamoyl-2-phenylpropionaldehyde | cytosol | 1.1.1.1 | EABAIN_11850 | -
4-hydroxy-5-phenyltetrahydro-1,3-oxazin-2-one:NAD+ oxidoreductase | NAD + 4-Hydroxy-5-phenyltetrahydro-1,3-oxazin-2-one ⇌ H+ + NADH + 5-Phenyl-1,3-oxazinane-2,4-dione | cytosol | 1.1.1.1 | EABAIN_11850 | -
trans-3-Chloro-2-propene-1-ol:NAD+ oxidoreductase | NAD + trans-3-Chloro-2-propene-1-ol ⇌ H+ + NADH + 3-Chloroallyl aldehyde | cytosol | 1.1.1.1 | EABAIN_11850 | -
cis-3-Chloro-2-propene-1-ol:NAD+ oxidoreductase | NAD + cis-3-Chloro-2-propene-1-ol ⇌ H+ + NADH + cis-3-Chloroallyl aldehyde | cytosol | 1.1.1.1 | EABAIN_11850 | -
ATP:D-fructose 6-phosphotransferase | ATP + D-Fructose → H+ + ADP + 6-O-phosphonato-beta-D-fructofuranose | cytosol | 2.7.1.4 | EABAIN_03525 or EABAIN_07665 | -
alpha-D-Glucose 6-phosphate ketol-isomerase | 6-O-phosphonato-alpha-D-glucopyranose ⇌ 6-O-phosphonato-beta-D-fructofuranose | cytosol | 5.3.1.9 | EABAIN_11900 | -
ATP:alpha-D-glucose 6-phosphotransferase | ATP + ALPHA-D-GLUCOSE → H+ + ADP + 6-O-phosphonato-alpha-D-glucopyranose | cytosol | 2.7.1.1, 2.7.1.2 | EABAIN_11245 | -
ATP:D-fructose 6-phosphotransferase | ATP + FRUCTOSE → H+ + ADP + 6-O-phosphonato-beta-D-fructofuranose | cytosol | 2.7.1.4 | EABAIN_03525 or EABAIN_07665 | -
Ribulose Phosphate 3 Epimerase | L-ribulose-5-phosphate ⇌ L-Xylulose 5-phosphate | cytosol | 5.1.3.1 | EABAIN_10800 | -

Subsystem: heterolactic fermentation